Taurine and hypotaurine metabolism in Roseburia inulinivorans DSM 16841
Subsystem of . (ModelSEED/MicrobiomeNotebooks), a genome-scale metabolic model of Roseburia inulinivorans DSM 16841. It holds 3 reactions and 2 genes.
The model file names no subsystems; reactions are grouped by the subsystem or pathway that their identifiers have in BiGG, VMH, KEGG or MetaCyc, so a group may be only a fragment of its pathway.

- ATP + Acetate <=> ADP + Acetylphosphate in the cytosol. ATP:acetate phosphotransferase (EC 2.7.2.1, 2.7.2.15), encoded by ANKNCD_11240.
- Phosphate + Acetyl-CoA <=> CoA + Acetylphosphate in the cytosol. acetyl-CoA:phosphate acetyltransferase (EC 2.3.1.8), encoded by ANKNCD_05760.
- Sulfite + Acetylphosphate => Phosphate + Sulfoacetaldehyde in the cytosol. acetyl-phosphate:sulfite S-acetyltransferase (acyl-phosphate hydrolysing, 2-oxoethyl-forming) (EC 2.3.3.15), no gene assigned.

Genes: ANKNCD_11240, ANKNCD_05760